Path2Models BMID000000142306: Lipoic acid metabolism
Organism: Sinorhizobium meliloti (strain SM11)
4 reactions and 2 genes.
The model assigns no subsystems; reactions are grouped by the KEGG pathway of their KEGG reaction, so a group may be only a fragment of its pathway. Arrows are two-way because the pipeline did not curate directions.

1. protein N6-(octanoyl)lysine:sulfur sulfurtransferase (MNXR60506_i), EC 2.8.1.8
   2 5'-deoxyadenosine + 2 L-methionine zwitterion + a [lipoyl-carrier protein] N6-lipoyl-L-lysine ⇌ 2 S-adenosyl-L-methionine + Protein N6-(octanoyl)lysine + 2 a sulfur acceptor  (intracellular)
   Genes: SM11_chr2116

2. octanoyl-[acp]:protein N6-octanoyltransferase (MNXR48828_i), EC 2.3.1.181
   apoprotein + octanoyl-[acyl-carrier protein] ⇌ Protein N6-(octanoyl)lysine + holo-[acyl-carrier protein]  (intracellular)
   Genes: SM11_chr2176

3. lipoyl-[acp]:protein N6-lipoyltransferase (MNXR60508_i), EC 2.3.1.181
   holo-[acyl-carrier protein] + a [lipoyl-carrier protein] N6-lipoyl-L-lysine ⇌ Lipoyl-[acp] + apoprotein  (intracellular)
   Genes: SM11_chr2176

4. octanoyl-[acp]:sulfur sulfurtransferase (MNXR60507_i), EC 2.8.1.8
   2 5'-deoxyadenosine + 2 L-methionine zwitterion + Lipoyl-[acp] ⇌ 2 S-adenosyl-L-methionine + 2 a sulfur acceptor + octanoyl-[acyl-carrier protein]  (intracellular)
   Genes: SM11_chr2116

Genes: SM11_chr2116, SM11_chr2176